Shewanella_sp_S8_bc8_testmultiplegenomes (TheMEMOLab/SalmonMicrobialGenomeAtlas_SMGA): Methane metabolism
Organism: Shewanella sp. S8
5 reactions and 4 genes.
The model file names no subsystems; reactions are grouped by the subsystem or pathway that their identifiers have in BiGG, VMH, KEGG or MetaCyc, so a group may be only a fragment of its pathway.

- H2O + D-Fructose 1,6-bisphosphate -> Phosphate + D-Fructose 6-phosphate in the cytosol. D Fructose 1 6 bisphosphate 1 phosphohydrolase (EC 3.1.3.11), encoded by Shewanella_sp._S8_bc8__testmultiplegenomes.RAST.CDS.1594.
- D-Fructose 1,6-bisphosphate <-> Dihydroxyacetone phosphate + Glyceraldehyde 3-phosphate in the cytosol. D fructose 1 6 bisphosphate D glyceraldehyde 3 phosphate lyase glycerone phosphate forming (EC 4.1.2.13), encoded by Shewanella_sp._S8_bc8__testmultiplegenomes.RAST.CDS.4449.
- H2O + S-Formylglutathione <-> H+ + Reduced glutathione + Formate in the cytosol. S Formylglutathione hydrolase (EC 3.1.2.12), encoded by Shewanella_sp._S8_bc8__testmultiplegenomes.RAST.CDS.2934.
- Reduced glutathione + Formaldehyde <-> Hydroxymethylglutathione in the cytosol. S hydroxymethylglutathione synthase (EC 4.4.1.22), encoded by unknown gene.
- NAD+ + Hydroxymethylglutathione <-> H+ + NADH + S-Formylglutathione in the cytosol. S hydroxymethylglutathione dehydrogenase (EC 1.-.-.-, 1.1.1.284), encoded by Shewanella_sp._S8_bc8__testmultiplegenomes.RAST.CDS.2932.